Purine catabolism in Escherichia coli 10 0869
Subsystem of AGORA2 Escherichia coli 10 0869, a genome-scale metabolic model of Escherichia coli 10 0869, version 2.01. It holds 17 reactions and 21 genes.

1. 5aizc decarboxylase (5AIZCDC), EC 4.1.1.21
   5-amino-1-(5-phospho-D-ribosyl)imidazole-4-carboxylate + H+ -> 5-amino-1-(5-phospho-D-ribosyl)imidazole + CO2  (cytosol)
   Genes: (BC20_RS21890 and BC20_RS21895) or BC20_RS21895 or BC20_RS21890
   MetaNetX MNXR81638

2. 5-Hydroxyisourate amidohydrolase (5HISAH)
   5-Hydroxyisourate + H2O <-> 5-Hydroxy-2-oxo-4-ureido-2,5-dihydro-1H-imidazole-5-carboxylate + H+  (cytosol)
   Genes: WP_000126564.1 or BC20_RS18430

3. Adenosine Deaminase (ADA), EC 3.5.4.4
   Adenosine + H2O + H+ -> Inosine + Ammonium  (cytosol)
   Genes: WP_000567512.1 or BC20_RS14750
   Rhea 24411; KEGG R01560; MetaNetX MNXR95432

4. Purine-Nucleoside Phosphorylase (Inosine) (PUNP5), EC 2.4.2.1, 2.4.2.15
   Inosine + phosphate <-> Hypoxanthine + alpha-D-Ribose 1-phosphate  (cytosol)
   Genes: BC20_RS00660 or WP_000224877.1
   Rhea 27649; KEGG R01863; MetaNetX MNXR103347

5. Purine-Nucleoside Phosphorylase (Deoxyinosine) (PUNP6), EC 2.4.2.1, 2.4.2.4
   Deoxyinosine + phosphate <-> 2-Deoxy-D-ribose 1-phosphate + Hypoxanthine  (cytosol)
   Genes: BC20_RS00660 or WP_000224877.1
   Rhea 27753; KEGG R02748; MetaNetX MNXR103348

6. Purine-Nucleoside Phosphorylase (Deoxyadenosine) (PUNP2), EC 2.4.2.1
   2-deoxyadenosine + phosphate <-> 2-Deoxy-D-ribose 1-phosphate + Adenine  (cytosol)
   Genes: BC20_RS00660 or WP_000224877.1
   Rhea 27745; KEGG R02557; MetaNetX MNXR103344

7. Purine-Nucleoside Phosphorylase (Deoxyguanosine) (PUNP4), EC 2.4.2.1, 2.4.2.4
   Deoxyguanosine + phosphate <-> 2-Deoxy-D-ribose 1-phosphate + Guanine  (cytosol)
   Genes: BC20_RS00660 or WP_000224877.1
   Rhea 27741; KEGG R01969; MetaNetX MNXR103346

8. Guanine Deaminase (GUAD), EC 3.5.4.3
   Guanine + H2O + H+ -> Ammonium + Xanthine  (cytosol)
   Genes: (BC20_RS08020 or WP_072143816.1) or (BC20_RS14750 or WP_000567512.1)
   Rhea 14668; KEGG R01676; MetaNetX MNXR100464

9. Xanthine phosphoribosyltransferase, reversible (XPPTr), EC 2.4.2.22, 2.4.2.8
   Diphosphate + Xanthosine 5-phosphate <-> 5-Phospho-alpha-D-ribose 1-diphosphate + Xanthine  (cytosol)
   Genes: BC20_RS23880 or BC20_RS23210 or WP_001291990.1
   MetaNetX MNXR70076

10. Xanthine:NAD+ Oxidoreductase (r0502), EC 1.17.1.4
   H2O + NAD+ + Xanthine -> H+ + NADH + Urate  (cytosol)
   Genes: BC20_RS08095 and BC20_RS08090 and BC20_RS08100
   MetaNetX MNXR5348

11. Purine-Nucleoside Phosphorylase (Guanosine) (PUNP3), EC 2.4.2.1, 2.4.2.15
   Guanosine + phosphate <-> Guanine + alpha-D-Ribose 1-phosphate  (cytosol)
   Genes: BC20_RS00660 or WP_000224877.1
   Rhea 13236; KEGG R02147; MetaNetX MNXR103345

12. Purine nucleoside:orthophosphate ribosyltransferase (PNSDOPRT)
   Nebularine + phosphate <-> Purine + alpha-D-Ribose 1-phosphate  (cytosol)
   Genes: WP_000224877.1

13. adenosine hydrolase (ADNUC), EC 3.2.2.8
   Adenosine + H2O -> Adenine + D-ribose  (cytosol)
   Genes: BC20_RS11400 or BC20_RS00450
   MetaNetX MNXR68287

14. allantoinase (ALLTN), EC 3.5.2.5
   Allantoin + H2O -> allantoate + H+  (cytosol)
   Genes: BC20_RS21945
   MetaNetX MNXR81659

15. 5-Nucleotidase (IMP) (NTD11), EC 3.1.3.5, 3.1.3.99
   H2O + IMP -> Inosine + phosphate  (cytosol)
   Genes: BC20_RS22140
   Rhea 27721; KEGG R01126; MetaNetX MNXR102030

16. ureidoglycolate dehydrogenase (URDGLYCD), EC 1.1.1.154
   NAD+ + (-)-Ureidoglycolate -> H+ + NADH + Oxalureate  (cytosol)
   Genes: BC20_RS21920 or BC20_RS21920
   MetaNetX MNXR5296

17. (S)-urdglyc[c]:nad[c]P+ oxidoreductase (URDGLYCR), EC 1.1.1.154
   NADP+ + (-)-Ureidoglycolate <-> H+ + NADPH + Oxalureate  (cytosol)
   Genes: BC20_RS21920 or BC20_RS21920
   MetaNetX MNXR6856